De Novo Triacylglycerol Biosynthesis TG(14:1(9Z)/18:3(9Z,12Z,15Z)/16:1(9Z)) (SMP0021061, PW021936)

Organism: Homo sapiens
Category: Metabolic

Steps:
1. NADH + Dihydroxyacetone phosphate + Hydrogen Ion => NAD + Glycerol 3-phosphate; enzyme: Glycerol-3-phosphate dehydrogenase [NAD(+)], cytoplasmic (GPD1)
2. Myristoleoyl-CoA + Glycerol 3-phosphate => Coenzyme A + LPA(14:1(9Z)/0:0); enzyme: Glycerol-3-phosphate acyltransferase 1, mitochondrial (GPAM)
3. alpha-Linolenoyl-CoA + LPA(14:1(9Z)/0:0) => Coenzyme A + PA(14:1(9Z)/18:3(9Z,12Z,15Z)); enzyme: 1-acyl-sn-glycerol-3-phosphate acyltransferase alpha (AGPAT1)
4. Water + PA(14:1(9Z)/18:3(9Z,12Z,15Z)) => DG(14:1(9Z)/18:3(9Z,12Z,15Z)/0:0) + Phosphate; enzyme: Phosphatidate phosphatase LPIN1 (LPIN1)
5. DG(14:1(9Z)/18:3(9Z,12Z,15Z)/0:0) + Palmitoleyl-CoA => Coenzyme A + TG(14:1(9Z)/18:3(9Z,12Z,15Z)/16:1(9Z)); enzyme: Diacylglycerol O-acyltransferase 1 (DGAT1)

Linked pathways:
Glycolysis via Dihydroxyacetone phosphate

Proteins:
Glycerol-3-phosphate acyltransferase 1, mitochondrial (GPAM, Q9HCL2); Glycerol-3-phosphate dehydrogenase [NAD(+)], cytoplasmic (GPD1, P21695); 1-acyl-sn-glycerol-3-phosphate acyltransferase alpha (AGPAT1, Q99943); Diacylglycerol O-acyltransferase 1 (DGAT1, O75907); Phosphatidate phosphatase LPIN1 (LPIN1, Q14693)

Metabolites:
Coenzyme A; DG(14:1(9Z)/18:3(9Z,12Z,15Z)/0:0); Dihydroxyacetone phosphate; Glycerol 3-phosphate; Hydrogen Ion; LPA(14:1(9Z)/0:0); Myristoleoyl-CoA; NAD; NADH; PA(14:1(9Z)/18:3(9Z,12Z,15Z)); Palmitoleyl-CoA; Phosphate; TG(14:1(9Z)/18:3(9Z,12Z,15Z)/16:1(9Z)); Water; alpha-Linolenoyl-CoA

Description:
A triglyceride (TG, triacylglycerol, TAG, or triacylglyceride) is an ester derived from glycerol and three fatty acids. Triglycerides are the main constituents of body fat in humans and other animals, as well as vegetable fat. They are also present in the blood to enable the bidirectional transference of adipose fat and blood glucose from the liver, and are a major component of human skin oils. (Wikipedia) De novo biosynthesis of triglycerides is also known as the phosphatidic acid pathway, and it is mainly associated with the liver and adipose tissue. All membrane-localized enzymes are coloured dark green in the image. First, dihydroxyacetone phosphate (or glycerone phosphate) from glycolysis is used by the cytosolic enzyme glycerol-3-phosphate dehydrogenase [NAD(+)] to synthesize sn-glycerol 3-phosphate. Second, the mitochondrial outer membrane enzyme glycerol-3-phosphate acyltransferase esterifies an acyl-group to the sn-1 position of sn-glycerol 3-phosphate to form 1-acyl-sn-glycerol 3-phosphate (lysophosphatidic acid or LPA). The next three steps are localized to the endoplasmic reticulum membrane. The enzyme 1-acyl-sn-glycerol-3-phosphate acyltransferase converts LPA into phosphatidic acid (1,2-diacyl-sn-glycerol 3-phosphate) by esterifying an acyl-group to the sn-2 position of the glycerol backbone. Next, magnesium-dependent phosphatidate phosphatase catalyzes the conversion of phosphatidic acid into diacylglycerol. Last, the enzyme diacylglycerol O-acyltransferase synthesizes triacylglycerol from diacylglycerol and a fatty acyl-CoA.

References:
PMID 18238778, PMID 21873652, PMID 16214399, PMID 8944226, PMID 24549054, PMID 7772607, PMID 14702039, PMID 17974005